A KEGG organism pathway
Organism: Zobellella denitrificans (Prokaryotes > Bacteria > other Gammaproteobacteria > Zobellella) (part 6 of 9)
Projected from a reference pathway through KEGG orthologs, so not all of it need apply to this organism.

Reaction sequence 91 (genes listed for only part of it)
(1) Pyruvate <=> (R)-2-Methylmalate. Reaction R07399. No gene is listed for this step.
(2) (R)-2-Methylmalate <=> 2-Methylmaleate. (R)-2-Methylmalate <=> 2-Methylmaleate + H2O (R03896, EC 4.2.1.35). Catalysed by 3-isopropylmalate/(R)-2-methylmalate dehydratase large subunit: AN401_01615; 3-isopropylmalate/(R)-2-methylmalate dehydratase small subunit: leuD.
(3) 2-Methylmaleate <=> D-erythro-3-Methylmalate. 2-Methylmaleate + H2O <=> D-erythro-3-Methylmalate (R03898, EC 4.2.1.35). Catalysed by 3-isopropylmalate/(R)-2-methylmalate dehydratase large subunit: AN401_01615; 3-isopropylmalate/(R)-2-methylmalate dehydratase small subunit: leuD.
(4) D-erythro-3-Methylmalate <=> 2-Oxobutanoate. 2-Oxobutanoate + CO2 + NADH + H+ <=> D-erythro-3-Methylmalate + NAD+ (R00994, EC 1.1.1.85). Catalysed by 3-isopropylmalate dehydrogenase: AN401_01620, AN401_07780.

Reaction sequence 92 (genes listed for only part of it)
(1) L-Methionine <=> S-Adenosyl-L-methionine. Orthophosphate + Diphosphate + S-Adenosyl-L-methionine <=> ATP + L-Methionine + H2O (R00177, EC 2.5.1.6). Catalysed by S-adenosylmethionine synthetase: AN401_05240.
(2) S-Adenosyl-L-methionine <=> S-Adenosyl-L-homocysteine. Reaction R10404. No gene is listed for this step.
(3) S-Adenosyl-L-homocysteine <=> S-Ribosyl-L-homocysteine. S-Adenosyl-L-homocysteine + H2O <=> S-Ribosyl-L-homocysteine + Adenine (R00194, EC 3.2.2.9). Catalysed by adenosylhomocysteine nucleosidase: AN401_01475.
(4) S-Ribosyl-L-homocysteine <=> L-Homocysteine. S-Ribosyl-L-homocysteine <=> (S)-4,5-Dihydroxypentane-2,3-dione + L-Homocysteine (R01291, EC 4.4.1.21). Catalysed by S-ribosylhomocysteine lyase: AN401_02795.
(5) L-Homocysteine <=> L-Cystathionine. Reaction R10305. No gene is listed for this step.
(6) L-Cystathionine <=> L-Cysteine. Reaction R01001. No gene is listed for this step.

Reaction sequence 93 (genes listed for only part of it)
(1) 5-(2-Hydroxyethyl)-4-methylthiazole <=> 4-Methyl-5-(2-phosphooxyethyl)thiazole. Reaction R04448. No gene is listed for this step.
(2) New starting compound: 4-Amino-5-hydroxymethyl-2-methylpyrimidine <=> 4-Amino-2-methyl-5-(phosphooxymethyl)pyrimidine. ATP + 4-Amino-5-hydroxymethyl-2-methylpyrimidine <=> ADP + 4-Amino-2-methyl-5-(phosphooxymethyl)pyrimidine (R03471, EC 2.7.1.49). Catalysed by hydroxymethylpyrimidine/phosphomethylpyrimidine kinase: AN401_18730; hydroxymethylpyrimidine kinase / phosphomethylpyrimidine kinase / thiamine-phosphate diphosphorylase: AN401_00260.
(3) 4-Amino-2-methyl-5-(phosphooxymethyl)pyrimidine <=> 4-Amino-5-hydroxymethyl-2-methylpyrimidine diphosphate. Reaction R04509 (AN401_18730, AN401_00260), as in step 7 of reaction sequence 82.
(4) 4-Amino-5-hydroxymethyl-2-methylpyrimidine diphosphate + 4-Methyl-5-(2-phosphooxyethyl)thiazole <=> Thiamin monophosphate. 4-Amino-5-hydroxymethyl-2-methylpyrimidine diphosphate + 4-Methyl-5-(2-phosphooxyethyl)thiazole <=> Diphosphate + Thiamin monophosphate (R03223, EC 2.5.1.3). Catalysed by hydroxymethylpyrimidine kinase / phosphomethylpyrimidine kinase / thiamine-phosphate diphosphorylase: AN401_00260.

Reaction sequence 94 (genes listed for only part of it)
(1) Dimethylallyl diphosphate + Isopentenyl diphosphate <=> Geranyl diphosphate. Dimethylallyl diphosphate + Isopentenyl diphosphate <=> Diphosphate + Geranyl diphosphate (R01658, EC 2.5.1.1). Catalysed by farnesyl diphosphate synthase: AN401_13860.
(2) Geranyl diphosphate + Isopentenyl diphosphate <=> trans,trans-Farnesyl diphosphate. Geranyl diphosphate + Isopentenyl diphosphate <=> Diphosphate + trans,trans-Farnesyl diphosphate (R02003, EC 2.5.1.10). Catalysed by farnesyl diphosphate synthase: AN401_13860.
(3) trans,trans-Farnesyl diphosphate + Isopentenyl diphosphate <=> Geranylgeranyl diphosphate. Reaction R02061. No gene is listed for this step.

Reaction sequence 95 (genes listed for only part of it)
(1) L-Arginine <=> Agmatine. L-Arginine <=> Agmatine + CO2 (R00566, EC 4.1.1.19). Catalysed by arginine decarboxylase: AN401_03755; arginine decarboxylase: AN401_10160.
(2) Agmatine <=> Putrescine. Agmatine + H2O <=> Putrescine + Urea (R01157, EC 3.5.3.11). Catalysed by agmatinase: AN401_04105.
(3) New starting compound: S-Adenosyl-L-methionine <=> S-Adenosylmethioninamine. Reaction R00178. No gene is listed for this step.
(4) S-Adenosylmethioninamine + Putrescine <=> Spermidine. Reaction R01920. No gene is listed for this step.

Reaction sequence 96 (genes listed for only part of it)
(1) D-Glucose 1-phosphate <=> dTDP-glucose. dTTP + D-Glucose 1-phosphate <=> Diphosphate + dTDP-glucose (R02328, EC 2.7.7.24). Catalysed by glucose-1-phosphate thymidylyltransferase: AN401_12740.
(2) dTDP-glucose <=> dTDP-4-oxo-6-deoxy-D-glucose. dTDP-glucose <=> dTDP-4-oxo-6-deoxy-D-glucose + H2O (R06513, EC 4.2.1.46). Catalysed by dTDP-glucose 4,6-dehydratase: AN401_12745.
(3) dTDP-4-oxo-6-deoxy-D-glucose <=> dTDP-4-dehydro-beta-L-rhamnose. Reaction R06514. No gene is listed for this step.
(4) dTDP-4-dehydro-beta-L-rhamnose <=> dTDP-L-rhamnose. Reaction R02777. No gene is listed for this step.

Reaction sequence 97 (genes listed for only part of it)
(1) Sedoheptulose 7-phosphate <=> D-glycero-alpha-D-manno-Heptose 7-phosphate (R09769, EC 5.3.1.28). Catalysed by D-sedoheptulose 7-phosphate isomerase: gmhA.
(2) D-glycero-alpha-D-manno-Heptose 7-phosphate <=> D-glycero-alpha-D-manno-Heptose 1,7-bisphosphate. Reaction R09770. No gene is listed for this step.
(3) D-glycero-alpha-D-manno-Heptose 1,7-bisphosphate <=> D-glycero-alpha-D-manno-Heptose 1-phosphate. D-glycero-alpha-D-manno-Heptose 1,7-bisphosphate + H2O <=> D-glycero-alpha-D-manno-Heptose 1-phosphate + Orthophosphate (R09771, EC 3.1.3.83). Catalysed by D-glycero-D-manno-heptose 1,7-bisphosphate phosphatase: AN401_01550.
(4) D-glycero-alpha-D-manno-Heptose 1-phosphate <=> GDP-D-glycero-alpha-D-manno-heptose. Reaction R09772. No gene is listed for this step.

Reaction sequence 98 (genes listed for only part of it)
(1) 1,6-Anhydro-N-acetyl-beta-muramate <=> N-Acetylmuramic acid 6-phosphate. ATP + 1,6-Anhydro-N-acetyl-beta-muramate + H2O <=> ADP + N-Acetylmuramic acid 6-phosphate (R12755, EC 2.7.1.170). Catalysed by anhydro-N-acetylmuramic acid kinase: AN401_00615.
(2) N-Acetylmuramic acid 6-phosphate <=> N-Acetylmuramate. N-Acetylmuramic acid 6-phosphate + H2O <=> N-Acetylmuramate + Orthophosphate (R11785, EC 3.1.3.105). Catalysed by N-acetyl-D-muramate 6-phosphate phosphatase: AN401_11935.
(3) N-Acetylmuramate <=> N-Acetylmuramic acid alpha-1-phosphate. Reaction R11024. No gene is listed for this step.
(4) N-Acetylmuramic acid alpha-1-phosphate <=> UDP-N-acetylmuramate. Reaction R11025. No gene is listed for this step.

Further reactions
  3-Hydroxypropionyl-CoA <=> Propenoyl-CoA. 3-Hydroxypropionyl-CoA <=> Propenoyl-CoA + H2O (R03045, EC 4.2.1.17). Catalysed by enoyl-CoA hydratase: AN401_12610; 3-hydroxyacyl-CoA dehydrogenase / enoyl-CoA hydratase / 3-hydroxybutyryl-CoA epimerase: fadJ; 3-hydroxyacyl-CoA dehydrogenase / enoyl-CoA hydratase / 3-hydroxybutyryl-CoA epimerase / enoyl-CoA isomerase: fadB.
  Propenoyl-CoA <=> Propanoyl-CoA. Propanoyl-CoA + NADP+ <=> Propenoyl-CoA + NADPH + H+ (R00919, EC 1.3.1.-). Catalysed by acrylyl-CoA reductase (NADPH): AN401_00505.
  (3S)-Citramalyl-CoA <=> Acetyl-CoA + Pyruvate (R00237, EC 4.1.3.25). Catalysed by (S)-citramalyl-CoA lyase: AN401_14655.
  3-Oxo-OPC8-CoA <=> OPC6-CoA. OPC6-CoA + Acetyl-CoA <=> CoA + 3-Oxo-OPC8-CoA (R07891, EC 2.3.1.16). Catalysed by acetyl-CoA acyltransferase: fadA, AN401_09910.
  3-Oxo-OPC6-CoA <=> OPC4-CoA. OPC4-CoA + Acetyl-CoA <=> CoA + 3-Oxo-OPC6-CoA (R07895, EC 2.3.1.16). Catalysed by acetyl-CoA acyltransferase: fadA, AN401_09910.
  3-Oxo-OPC4-CoA <=> (+)-7-Isojasmonic acid CoA. (+)-7-Isojasmonic acid CoA + Acetyl-CoA <=> CoA + 3-Oxo-OPC4-CoA (R07899, EC 2.3.1.16). Catalysed by acetyl-CoA acyltransferase: fadA, AN401_09910.
  Acetoacetyl-CoA <=> (R)-3-Hydroxybutanoyl-CoA. (R)-3-Hydroxybutanoyl-CoA + NADP+ <=> Acetoacetyl-CoA + NADPH + H+ (R01977, EC 1.1.1.36). Catalysed by acetoacetyl-CoA reductase: AN401_11870.
  2-Oxoglutarate <=> L-Glutamate. L-Glutamate + NADP+ + H2O <=> 2-Oxoglutarate + Ammonia + NADPH + H+ (R00248, EC 1.4.1.13, 1.4.1.3, 1.4.1.4). Catalysed by glutamate dehydrogenase (NAD(P)+): AN401_08470; glutamate dehydrogenase (NADP+): AN401_19135; glutamate synthase (NADPH) large chain: gltB (AN401_01485); glutamate synthase (NADPH) small chain: AN401_01480.
  5'-Methylthioadenosine <=> 5-Methylthio-D-ribose. 5'-Methylthioadenosine + H2O <=> Adenine + 5-Methylthio-D-ribose (R01401, EC 3.2.2.9). Catalysed by adenosylhomocysteine nucleosidase: AN401_01475.
  5-Methylthio-D-ribose <=> S-Methyl-5-thio-D-ribose 1-phosphate. ATP + 5-Methylthio-D-ribose <=> ADP + S-Methyl-5-thio-D-ribose 1-phosphate (R04143, EC 2.7.1.100). Catalysed by 5-methylthioribose kinase: AN401_07705.
  5'-Methylthioadenosine <=> S-Methyl-5-thio-D-ribose 1-phosphate. 5'-Methylthioadenosine + Orthophosphate <=> Adenine + S-Methyl-5-thio-D-ribose 1-phosphate (R01402, EC 2.4.2.28). Catalysed by purine-nucleoside/S-methyl-5'-thioadenosine phosphorylase / adenosine deaminase: AN401_02865.
  2,3-Diketo-5-methylthiopentyl-1-phosphate <=> 1,2-Dihydroxy-5-(methylthio)pent-1-en-3-one. 2,3-Diketo-5-methylthiopentyl-1-phosphate + H2O <=> 1,2-Dihydroxy-5-(methylthio)pent-1-en-3-one + Orthophosphate (R07395, EC 3.1.3.77). Catalysed by enolase-phosphatase E1: AN401_07955.
  4-Methylthio-2-oxobutanoic acid <=> L-Methionine. 4-Methylthio-2-oxobutanoic acid + L-Glutamate <=> L-Methionine + 2-Oxoglutarate (R07396, EC 2.6.1.57). Catalysed by aromatic-amino-acid transaminase: AN401_09565.
  trans-Anhydromevalonate 5-phosphate <=> Isopentenyl phosphate. trans-Anhydromevalonate 5-phosphate <=> Isopentenyl phosphate + CO2 (R12895, EC 4.1.1.126). Catalysed by flavin prenyltransferase: AN401_01340.
  (1R,6R)-6-Hydroxy-2-succinylcyclohexa-2,4-diene-1-carboxylate <=> 2-Succinylbenzoate. 2-Succinylbenzoate + H2O <=> (1R,6R)-6-Hydroxy-2-succinylcyclohexa-2,4-diene-1-carboxylate (R04031, EC 4.2.1.113). Catalysed by o-succinylbenzoate synthase: AN401_00245.
  L-Lysine <=> D-Lysine (R00460, EC 5.1.1.10). Catalysed by amino-acid racemase: AN401_12265.
  L-2-Aminoadipate <=> 2-Oxoadipate. L-2-Aminoadipate + 2-Oxoglutarate <=> 2-Oxoadipate + L-Glutamate (R01939, EC 2.6.1.39). Catalysed by 2-aminoadipate transaminase: AN401_15985.
  (R)-2-Hydroxyglutarate <=> 2-Oxoglutarate (R13036, EC 1.1.-.-). Catalysed by (R)-2-hydroxyglutarate dehydrogenase: AN401_12955.
  Hydrogenobyrinate a,c diamide <=> Cob(II)yrinate a,c diamide. Hydrogenobyrinate a,c diamide + Cobalt ion + ATP + H2O <=> Cob(II)yrinate a,c diamide + Orthophosphate + ADP + H+ (R05227, EC 6.6.1.2). Catalysed by cobaltochelatase CobS: AN401_01815; cobaltochelatase CobT: AN401_01810.
  2-Phosphoglycolate <=> Glycolate. 2-Phosphoglycolate + H2O <=> Glycolate + Orthophosphate (R01334, EC 3.1.3.18). Catalysed by phosphoglycolate phosphatase: AN401_08885, AN401_15440.
  Glyoxylate + L-Glutamate <=> 2-Oxoglutarate + Glycine. Glycine + 2-Oxoglutarate <=> Glyoxylate + L-Glutamate (R00372, EC 2.6.1.44, 2.6.1.-). Catalysed by alanine-glyoxylate transaminase / serine-glyoxylate transaminase / serine-pyruvate transaminase: AN401_02935; 2-aminoadipate transaminase: AN401_15985.
  Glyoxylate <=> Glycine. L-Alanine + Glyoxylate <=> Pyruvate + Glycine (R00369, EC 2.6.1.44, 2.6.1.-). Catalysed by alanine-glyoxylate transaminase / serine-glyoxylate transaminase / serine-pyruvate transaminase: AN401_02935; 2-aminoadipate transaminase: AN401_15985.
  Hydroxypyruvate <=> D-Glycerate. D-Glycerate + NADP+ <=> Hydroxypyruvate + NADPH + H+ (R01392, EC 1.1.1.79, 1.1.1.81). Catalysed by glyoxylate/hydroxypyruvate/2-ketogluconate reductase: AN401_00570.
  Uridine <=> alpha-D-Ribose 1-phosphate. Uridine + Orthophosphate <=> Uracil + alpha-D-Ribose 1-phosphate (R01876, EC 2.4.2.2, 2.4.2.3). Catalysed by uridine phosphorylase: AN401_04920; purine/pyrimidine-nucleoside phosphorylase: AN401_10335.
  1,4-Dihydroxy-2-naphthoate + all-trans-Polyprenyl diphosphate <=> Demethylmenaquinol. all-trans-Polyprenyl diphosphate + 1,4-Dihydroxy-2-naphthoate <=> Demethylmenaquinol + Diphosphate + CO2 (R10757, EC 2.5.1.74). Catalysed by 1,4-dihydroxy-2-naphthoate polyprenyltransferase: AN401_00250.
  Demethylmenaquinol <=> Menaquinol. Demethylmenaquinol + S-Adenosyl-L-methionine <=> Menaquinol + S-Adenosyl-L-homocysteine (R09736, EC 2.1.1.163). Catalysed by demethylmenaquinone methyltransferase / 2-methoxy-6-polyprenyl-1,4-benzoquinol methylase: ubiE.
  Coproporphyrin III <=> Fe-coproporphyrin III. Fe-coproporphyrin III + 2 H+ <=> Coproporphyrin III + Fe2+ (R11329, EC 4.99.1.9). Catalysed by protoporphyrin/coproporphyrin ferrochelatase: AN401_09880.
  Pyruvate <=> L-Alanine. L-Alanine + 2-Oxoglutarate <=> Pyruvate + L-Glutamate (R00258, EC 2.6.1.2). Catalysed by alanine-synthesizing transaminase: AN401_13030.
  N-Acetyl-L-citrulline <=> L-Citrulline. N-Acetyl-L-citrulline + H2O <=> Acetate + L-Citrulline (R09107, EC 3.5.1.16). Catalysed by acetylornithine deacetylase: AN401_17850.
  Anthraniloyl-CoA <=> 2-Methylquinolin-4-ol. Anthraniloyl-CoA + 2 Malonyl-CoA <=> 2-Methylquinolin-4-ol + 3 CO2 + 3 CoA (R12049, EC 2.3.1.-). Catalysed by acyl carrier protein: AN401_08920, AN401_09995.
  Indoleglycerol phosphate <=> Indole. Indoleglycerol phosphate <=> Indole + D-Glyceraldehyde 3-phosphate (R02340, EC 4.2.1.20). Catalysed by tryptophan synthase alpha chain: AN401_06010; tryptophan synthase beta chain: AN401_06015.
  Acetate <=> Acetyl-CoA. ATP + Acetate + CoA <=> AMP + Diphosphate + Acetyl-CoA (R00235, EC 6.2.1.1). Catalysed by acetyl-CoA synthetase: AN401_04085, AN401_10015.
  2-Aminomuconate semialdehyde <=> 2-Aminomuconate. 2-Aminomuconate semialdehyde + NAD+ + H2O <=> 2-Aminomuconate + H+ + NADH (R03889, EC 1.2.1.32). Catalysed by aminomuconate-semialdehyde/2-hydroxymuconate-6-semialdehyde dehydrogenase: AN401_14590.
  5,10-Methylenetetrahydrofolate <=> 5-Methyltetrahydrofolate. 5-Methyltetrahydrofolate + NAD+ <=> 5,10-Methylenetetrahydrofolate + NADH + H+ (R07168, EC 1.5.1.54). Catalysed by methylenetetrahydrofolate reductase (NADH): metF (AN401_01080).
  Thiamin monophosphate <=> Thiamine. Thiamin monophosphate + H2O <=> Thiamine + Orthophosphate (R02135, EC 3.1.3.100). Catalysed by ribosome biogenesis GTPase / thiamine phosphate phosphatase: AN401_03560.
  2-trans,6-trans-Farnesal <=> Farnesoic acid. 2-trans,6-trans-Farnesal + NAD+ + H2O <=> Farnesoic acid + NADH + H+ (R08146, EC 1.2.1.3). Catalysed by aldehyde dehydrogenase (NAD+): AN401_10805.
  5,6-Dihydrouracil <=> 3-Ureidopropionate. 5,6-Dihydrouracil + H2O <=> 3-Ureidopropionate (R02269, EC 3.5.2.2). Catalysed by dihydropyrimidinase: AN401_02930.
  (R)-5,6-Dihydrothymine <=> (R)-3-Ureidoisobutyrate. (R)-5,6-Dihydrothymine + H2O <=> (R)-3-Ureidoisobutyrate (R03055, EC 3.5.2.2). Catalysed by dihydropyrimidinase: AN401_02930.
  Maleic acid <=> Fumarate (R01087, EC 5.2.1.1). Catalysed by maleate isomerase: AN401_02285, AN401_02920.
  L-Threonine <=> 2-Oxobutanoate. L-Threonine <=> 2-Oxobutanoate + Ammonia (R00996, EC 4.3.1.19). Catalysed by threonine dehydratase: eutB, AN401_18860.
  7,8-Dihydroneopterin 3'-triphosphate <=> 6-Pyruvoyltetrahydropterin. 7,8-Dihydroneopterin 3'-triphosphate <=> 6-Pyruvoyltetrahydropterin + Triphosphate (R04286, EC 4.2.3.12). Catalysed by 6-pyruvoyltetrahydropterin/6-carboxytetrahydropterin synthase: AN401_10215.
  Ammonia <=> L-Glutamine. ATP + L-Glutamate + Ammonia <=> ADP + Orthophosphate + L-Glutamine (R00253, EC 6.3.1.2). Catalysed by glutamine synthetase: AN401_11285, AN401_11290, AN401_16815, glnA (AN401_18595).
  (2R)-3-Sulfolactate <=> 3-Sulfopyruvate. (2R)-3-Sulfolactate + NAD+ <=> 3-Sulfopyruvate + NADH + H+ (R07136, EC 1.1.1.37). Catalysed by malate dehydrogenase: AN401_15830.
  3-Oxopropanoate <=> Acetyl-CoA. 3-Oxopropanoate + CoA + NAD+ <=> Acetyl-CoA + CO2 + NADH + H+ (R00705, EC 1.2.1.18, 1.2.1.27). Catalysed by malonate-semialdehyde dehydrogenase (acetylating) / methylmalonate-semialdehyde dehydrogenase: AN401_06330, AN401_07835, AN401_15755.
  3-Oxopropanoate <=> Acetyl-CoA. 3-Oxopropanoate + CoA + NADP+ <=> Acetyl-CoA + CO2 + NADPH + H+ (R00706, EC 1.2.1.18). Catalysed by malonate-semialdehyde dehydrogenase (acetylating) / methylmalonate-semialdehyde dehydrogenase: AN401_06330, AN401_07835, AN401_15755.
  O-Phospho-L-homoserine <=> L-Threonine. O-Phospho-L-homoserine + H2O <=> L-Threonine + Orthophosphate (R01466, EC 4.2.3.1). Catalysed by threonine synthase: AN401_05895.
  Reduced FMN <=> FMN. Reduced FMN + NAD+ <=> FMN + NADH + H+ (R05705, EC 1.5.1.41). Catalysed by NAD(P)H-flavin reductase: fre (AN401_17570).
  5-Carboxymethyl-2-hydroxymuconate <=> 5-Carboxy-2-oxohept-3-enedioate (R04379, EC 5.3.3.10). Catalysed by 5-carboxymethyl-2-hydroxymuconate isomerase: AN401_13005.
  3-Aminopropanal <=> beta-Alanine. 3-Aminopropanal + NAD+ + H2O <=> beta-Alanine + NADH + H+ (R00904, EC 1.2.1.3). Catalysed by aldehyde dehydrogenase (NAD+): AN401_10805.
  8-Amino-7-(carboxyamino)nonanoate <=> Dethiobiotin. 8-Amino-7-(carboxyamino)nonanoate + ATP <=> Dethiobiotin + ADP + Orthophosphate (R12934, EC 6.3.3.3). Catalysed by dethiobiotin synthetase: bioD.
  1D-myo-Inositol 3-phosphate <=> myo-Inositol. 1D-myo-Inositol 3-phosphate + H2O <=> myo-Inositol + Orthophosphate (R01187, EC 3.1.3.25). Catalysed by myo-inositol-1(or 4)-monophosphatase: AN401_12940.
  N4-Acetylaminobutanal <=> 4-Acetamidobutanoate. N4-Acetylaminobutanal + NAD+ + H2O <=> 4-Acetamidobutanoate + NADH + H+ (R05050, EC 1.2.1.3). Catalysed by aldehyde dehydrogenase (NAD+): AN401_10805.
  6-Phospho-D-gluconate <=> 2-Dehydro-3-deoxy-6-phospho-D-gluconate. 6-Phospho-D-gluconate <=> 2-Dehydro-3-deoxy-6-phospho-D-gluconate + H2O (R02036, EC 4.2.1.12). Catalysed by phosphogluconate dehydratase: AN401_00560, AN401_15810.
  (S)-Malate <=> Pyruvate + CO2. (S)-Malate + NADP+ <=> Pyruvate + CO2 + NADPH + H+ (R00216, EC 1.1.1.40). Catalysed by malate dehydrogenase (oxaloacetate-decarboxylating)(NADP+): AN401_00985.
  UDP-alpha-D-galactose <=> UDP-glucose. UDP-glucose <=> UDP-alpha-D-galactose (R00291, EC 5.1.3.2). Catalysed by UDP-glucose 4-epimerase: AN401_12680.
  1-Acyl-sn-glycerol 3-phosphate <=> Phosphatidate. Phosphatidate + CoA <=> 1-Acyl-sn-glycerol 3-phosphate + Acyl-CoA (R02241, EC 2.3.1.51). Catalysed by 1-acyl-sn-glycerol-3-phosphate acyltransferase: AN401_16190.
  2,5-Dioxopentanoate <=> 2-Oxoglutarate. 2,5-Dioxopentanoate + NADP+ + H2O <=> 2-Oxoglutarate + NADPH + H+ (R00264, EC 1.2.1.26, 1.2.1.3). Catalysed by aldehyde dehydrogenase (NAD+): AN401_10805; 2,5-dioxopentanoate dehydrogenase: AN401_02125.
  (S)-1-Pyrroline-5-carboxylate <=> L-Proline. L-Proline + NAD+ <=> (S)-1-Pyrroline-5-carboxylate + NADH + H+ (R01248, EC 1.5.1.2). Catalysed by pyrroline-5-carboxylate reductase: AN401_02205.
  3-(Methylthio)propanoate <=> 3-(Methylthio)propanoyl-CoA. ATP + 3-(Methylthio)propanoate + CoA <=> AMP + Diphosphate + 3-(Methylthio)propanoyl-CoA (R10820, EC 6.2.1.44). Catalysed by 3-(methylthio)propionyl---CoA ligase: AN401_17425.
  Prephenate <=> 3-(4-Hydroxyphenyl)pyruvate. Prephenate + NAD+ <=> 3-(4-Hydroxyphenyl)pyruvate + CO2 + NADH + H+ (R01728, EC 1.3.1.12). Catalysed by chorismate mutase / prephenate dehydrogenase: tyrA.
  Prephenate <=> L-Arogenate. Oxaloacetate + L-Arogenate <=> L-Aspartate + Prephenate (R01731, EC 2.6.1.57). Catalysed by aromatic-amino-acid transaminase: AN401_09565.
  L-Ornithine <=> D-Ornithine (R00672, EC 5.1.1.10). Catalysed by amino-acid racemase: AN401_12265.
  L-Arogenate <=> L-Phenylalanine. L-Arogenate <=> L-Phenylalanine + H2O + CO2 (R00691, EC 4.2.1.51). Catalysed by chorismate mutase / prephenate dehydratase: AN401_14285.
  N-Acetyl-D-glucosamine <=> N-Acetyl-D-glucosamine 6-phosphate. ATP + N-Acetyl-D-glucosamine <=> ADP + N-Acetyl-D-glucosamine 6-phosphate (R01201, EC 2.7.1.59). Catalysed by N-acetylglucosamine kinase: AN401_05175.
  D-Glucose 1-phosphate <=> D-Glucose 6-phosphate (R08639, EC 5.4.2.2). Catalysed by phosphoglucomutase: AN401_11490.
  Hexadecanoic acid <=> Palmitoyl-CoA. ATP + Hexadecanoic acid + CoA <=> AMP + Palmitoyl-CoA + Diphosphate (R01280, EC 6.2.1.3). Catalysed by long-chain-fatty-acid---CoA ligase: AN401_07495, AN401_09450.
  D-Ribose 5-phosphate <=> 5-Phospho-alpha-D-ribose 1-diphosphate. ATP + D-Ribose 5-phosphate <=> AMP + 5-Phospho-alpha-D-ribose 1-diphosphate (R01049, EC 2.7.6.1). Catalysed by ribose-phosphate pyrophosphokinase: AN401_13510, AN401_18095.
  2-Oxoadipate <=> Glutaryl-CoA. 2-Oxoadipate + CoA + NAD+ <=> Glutaryl-CoA + CO2 + NADH + H+ (R01933, EC 1.2.1.-). Catalysed by dihydrolipoyl dehydrogenase: AN401_15505, AN401_15920; 2-oxoglutarate dehydrogenase E2 component (dihydrolipoamide succinyltransferase): AN401_12130.
  6-Deoxy-6-sulfo-D-fructose <=> 6-Deoxy-6-sulfo-D-fructose 1-phosphate. ATP + 6-Deoxy-6-sulfo-D-fructose <=> ADP + 6-Deoxy-6-sulfo-D-fructose 1-phosphate (R10970, EC 2.7.1.184). Catalysed by sulfofructose kinase: AN401_16740.
  Malonyl-[acyl-carrier protein] + Hexadecanoyl-[acp] <=> 3-Oxostearoyl-[acp]. Hexadecanoyl-[acp] + Malonyl-[acyl-carrier protein] <=> 3-Oxostearoyl-[acp] + Acyl-carrier protein + CO2 (R07762, EC 2.3.1.179, 2.3.1.41). Catalysed by 3-oxoacyl-[acyl-carrier-protein] synthase I: AN401_10925; 3-oxoacyl-[acyl-carrier-protein] synthase II: AN401_08925.
  3-Oxostearoyl-[acp] <=> (3R)-3-Hydroxyoctadecanoyl-[acyl-carrier protein]. 3-Oxostearoyl-[acp] + NADPH + H+ <=> (3R)-3-Hydroxyoctadecanoyl-[acyl-carrier protein] + NADP+ (R07763, EC 1.1.1.100). Catalysed by 3-oxoacyl-[acyl-carrier protein] reductase: AN401_03150, fabG.
  (3R)-3-Hydroxyoctadecanoyl-[acyl-carrier protein] <=> (2E)-Octadecenoyl-[acp]. (3R)-3-Hydroxyoctadecanoyl-[acyl-carrier protein] <=> (2E)-Octadecenoyl-[acp] + H2O (R07764, EC 2.3.1.-, 4.2.1.-). Catalysed by 3-hydroxyacyl-[acyl-carrier-protein] dehydratase: AN401_12815.
  Retinol <=> Retinal. Retinol + NAD+ <=> Retinal + NADH + H+ (R02124, EC 1.1.1.1). Catalysed by S-(hydroxymethyl)glutathione dehydrogenase / alcohol dehydrogenase: AN401_15290.
  CoA <=> Acyl-carrier protein. CoA + Apo-[acyl-carrier protein] <=> Adenosine 3',5'-bisphosphate + Acyl-carrier protein (R01625, EC 2.7.8.-). Catalysed by 4'-phosphopantetheinyl transferase: AN401_13285.
  Acyl-carrier protein <=> Pantetheine 4'-phosphate. Acyl-carrier protein + H2O <=> Pantetheine 4'-phosphate + Apo-[acyl-carrier protein] (R01623, EC 3.1.4.14). Catalysed by acyl carrier protein phosphodiesterase: AN401_13215.
  Pantetheine 4'-phosphate <=> Dephospho-CoA. Dephospho-CoA + H2O <=> Pantetheine 4'-phosphate + AMP (R03036, EC 3.6.1.9). Catalysed by nucleoside triphosphate diphosphatase: mazG (AN401_02465).
  Acetoacetyl-CoA <=> Acetoacetate. ATP + Acetoacetate + CoA <=> AMP + Diphosphate + Acetoacetyl-CoA (R01357, EC 6.2.1.16). Catalysed by acetoacetyl-CoA synthetase: AN401_15420.
  Acetoacetyl-CoA <=> (S)-3-Hydroxybutanoyl-CoA. (S)-3-Hydroxybutanoyl-CoA + NADP+ <=> Acetoacetyl-CoA + NADPH + H+ (R01976, EC 1.1.1.157). Catalysed by 3-hydroxybutyryl-CoA dehydrogenase: AN401_12600.
  (S)-3-Hydroxybutanoyl-CoA <=> (R)-3-Hydroxybutanoyl-CoA (R03276, EC 5.1.2.3). Catalysed by 3-hydroxyacyl-CoA dehydrogenase / enoyl-CoA hydratase / 3-hydroxybutyryl-CoA epimerase: fadJ; 3-hydroxyacyl-CoA dehydrogenase / enoyl-CoA hydratase / 3-hydroxybutyryl-CoA epimerase / enoyl-CoA isomerase: fadB.
  (R)-3-Hydroxybutanoyl-CoA <=> Poly-beta-hydroxybutyrate. n (R)-3-Hydroxybutanoyl-CoA <=> Poly-beta-hydroxybutyrate + n CoA (R04254, EC 2.3.1.304). Catalysed by poly[(R)-3-hydroxyalkanoate] polymerase subunit PhaC: AN401_11855.
  Crotonoyl-CoA <=> Butanoyl-CoA. Butanoyl-CoA + NAD+ <=> Crotonoyl-CoA + NADH + H+ (R01171, EC 1.3.1.44). Catalysed by enoyl-[acyl-carrier protein] reductase / trans-2-enoyl-CoA reductase (NAD+): AN401_13010.
  3-Oxopropanoate <=> beta-Alanine. L-Alanine + 3-Oxopropanoate <=> Pyruvate + beta-Alanine (R00907, EC 2.6.1.18). Catalysed by beta-alanine--pyruvate transaminase: AN401_07830, AN401_09380.
  3-Oxopropanoate <=> beta-Alanine. beta-Alanine + 2-Oxoglutarate <=> 3-Oxopropanoate + L-Glutamate (R00908, EC 2.6.1.19). Catalysed by 4-aminobutyrate aminotransferase / (S)-3-amino-2-methylpropionate transaminase / 5-aminovalerate transaminase: AN401_14940.
  Propanoyl-CoA <=> Propanoyl phosphate. Propanoyl-CoA + Orthophosphate <=> Propanoyl phosphate + CoA (R00921, EC 2.3.1.8). Catalysed by phosphate acetyltransferase: AN401_03885.
  Propanoyl-CoA <=> 2-Methylacetoacetyl-CoA. Propanoyl-CoA + Acetyl-CoA <=> CoA + 2-Methylacetoacetyl-CoA (R00927, EC 2.3.1.16). Catalysed by acetyl-CoA acyltransferase: fadA, AN401_09910.
  Propanoyl-CoA <=> Enzyme N6-(S-propyldihydrolipoyl)lysine. Propanoyl-CoA + Enzyme N6-(dihydrolipoyl)lysine <=> CoA + Enzyme N6-(S-propyldihydrolipoyl)lysine (R10998, EC 2.3.1.168). Catalysed by 2-oxoisovalerate dehydrogenase E2 component (dihydrolipoyl transacylase): AN401_13225.
  Fumarate <=> L-Aspartate. L-Aspartate <=> Fumarate + Ammonia (R00490, EC 4.3.1.1). Catalysed by aspartate ammonia-lyase: aspA (AN401_03930), aspA (AN401_16160).
  L-Glutamate <=> L-Glutamine. L-Glutamine + H2O <=> L-Glutamate + Ammonia (R00256, EC 3.5.1.2, 6.3.5.5). Catalysed by glutaminase: AN401_04680; carbamoyl-phosphate synthase large subunit: carB; carbamoyl-phosphate synthase small subunit: AN401_05190.
  2-Oxoglutaramate <=> 2-Oxoglutarate. 2-Oxoglutaramate + H2O <=> 2-Oxoglutarate + Ammonia (R00269, EC 3.5.1.3). Catalysed by omega-amidase: AN401_18495.
  L-Glutamate <=> D-Glutamate (R00260, EC 5.1.1.3). Catalysed by glutamate racemase: AN401_01000.
  2-Oxoglutarate <=> L-Glutamate. 2 L-Glutamate + NADP+ <=> L-Glutamine + 2-Oxoglutarate + NADPH + H+ (R00114, EC 1.4.1.13). Catalysed by glutamate synthase (NADPH) large chain: gltB; glutamate synthase (NADPH) small chain: AN401_01480.
  L-Glutamate <=> (S)-1-Pyrroline-5-carboxylate. (S)-1-Pyrroline-5-carboxylate + NAD+ + 2 H2O <=> L-Glutamate + NADH + H+ (R00707, EC 1.2.1.88). Catalysed by RHH-type transcriptional regulator, proline utilization regulon repressor / proline dehydrogenase / delta 1-pyrroline-5-carboxylate dehydrogenase: AN401_01990, AN401_07925.
  2-Oxoglutarate <=> L-Glutamate. L-Glutamate + NAD+ + H2O <=> 2-Oxoglutarate + Ammonia + NADH + H+ (R00243, EC 1.4.1.2, 1.4.1.3). Catalysed by glutamate dehydrogenase (NAD(P)+): AN401_08470; glutamate dehydrogenase: AN401_09000.
  Glyoxylate <=> 2-Hydroxy-3-oxopropanoate. 2 Glyoxylate <=> 2-Hydroxy-3-oxopropanoate + CO2 (R00013, EC 4.1.1.47). Catalysed by tartronate-semialdehyde synthase: AN401_00405.
  Glyoxylate <=> Glycolate. Glycolate + NADP+ <=> Glyoxylate + NADPH + H+ (R00465, EC 1.1.1.79). Catalysed by glyoxylate/hydroxypyruvate/2-ketogluconate reductase: AN401_00570.
  L-erythro-4-Hydroxyglutamate <=> L-1-Pyrroline-3-hydroxy-5-carboxylate. L-1-Pyrroline-3-hydroxy-5-carboxylate + NAD+ + 2 H2O <=> L-erythro-4-Hydroxyglutamate + NADH + H+ (R04444, EC 1.2.1.88). Catalysed by RHH-type transcriptional regulator, proline utilization regulon repressor / proline dehydrogenase / delta 1-pyrroline-5-carboxylate dehydrogenase: AN401_01990, AN401_07925.
  L-erythro-4-Hydroxyglutamate <=> L-1-Pyrroline-3-hydroxy-5-carboxylate. L-1-Pyrroline-3-hydroxy-5-carboxylate + NADP+ + 2 H2O <=> L-erythro-4-Hydroxyglutamate + NADPH + H+ (R04445, EC 1.2.1.88). Catalysed by RHH-type transcriptional regulator, proline utilization regulon repressor / proline dehydrogenase / delta 1-pyrroline-5-carboxylate dehydrogenase: AN401_01990, AN401_07925.
  L-erythro-4-Hydroxyglutamate <=> L-4-Hydroxyglutamate semialdehyde. L-erythro-4-Hydroxyglutamate + NADH + H+ <=> L-4-Hydroxyglutamate semialdehyde + NAD+ + H2O (R05051, EC 1.2.1.88). Catalysed by RHH-type transcriptional regulator, proline utilization regulon repressor / proline dehydrogenase / delta 1-pyrroline-5-carboxylate dehydrogenase: AN401_01990, AN401_07925.
  L-Serine + Glyoxylate <=> Glycine + Hydroxypyruvate. L-Serine + Pyruvate <=> Hydroxypyruvate + L-Alanine (R00585, EC 2.6.1.51). Catalysed by alanine-glyoxylate transaminase / serine-glyoxylate transaminase / serine-pyruvate transaminase: AN401_02935.
  Pyridoxine <=> Pyridoxine phosphate. Pyridoxine + Orthophosphate <=> Pyridoxine phosphate + H2O (R01911, EC 3.1.3.74). Catalysed by sugar-phosphatase / pyridoxal phosphatase: AN401_00630.
  Hydroxypyruvate <=> 2-Hydroxy-3-oxopropanoate (R01394, EC 5.3.1.22). Catalysed by hydroxypyruvate isomerase: AN401_00400.
  Glycine <=> L-2-Amino-3-oxobutanoic acid. Acetyl-CoA + Glycine <=> CoA + L-2-Amino-3-oxobutanoic acid (R00371, EC 2.3.1.29). Catalysed by glycine C-acetyltransferase: AN401_00780.
  Glycine <=> L-Threonine. L-Threonine <=> Glycine + Acetaldehyde (R00751, EC 4.1.2.48). Catalysed by threonine aldolase: AN401_02350.
  L-Threonine <=> L-2-Amino-3-oxobutanoic acid. L-Threonine + NAD+ <=> L-2-Amino-3-oxobutanoic acid + NADH + H+ (R01465, EC 1.1.1.103). Catalysed by threonine 3-dehydrogenase: tdh (AN401_00785).
  Acetate <=> Acetyl adenylate. ATP + Acetate <=> Diphosphate + Acetyl adenylate (R00316, EC 6.2.1.1). Catalysed by acetyl-CoA synthetase: AN401_04085, AN401_10015.
  Acetyl adenylate <=> Acetyl-CoA. Acetyl adenylate + CoA <=> AMP + Acetyl-CoA (R00236, EC 6.2.1.1). Catalysed by acetyl-CoA synthetase: AN401_04085, AN401_10015.
  Acetaldehyde <=> Acetate. Acetaldehyde + NAD+ + H2O <=> Acetate + NADH + H+ (R00710, EC 1.2.1.3). Catalysed by aldehyde dehydrogenase (NAD+): AN401_10805.
  Acetaldehyde <=> Acetate. Acetaldehyde + NADP+ + H2O <=> Acetate + NADPH + H+ (R00711, EC 1.2.1.-). Catalysed by aldehyde dehydrogenase: AN401_05440.
  Acetyl phosphate <=> Acetate. Acetyl phosphate + H2O <=> Acetate + Orthophosphate (R00317, EC 3.6.1.7). Catalysed by acylphosphatase: AN401_08770.

The pathway described above: Metabolic pathways - Zobellella denitrificans
KEGG pathway zdf01100
